Carbon fixation in photosynthetic organisms in Tetrapisispora blattae (strain ATCC 34711 / CBS 6284 / DSM 70876 / NBRC 10599 / NRRL Y-10934 / UCD 77-7)
Subsystem of Path2Models BMID000000142127, a genome-scale metabolic model of Tetrapisispora blattae (strain ATCC 34711 / CBS 6284 / DSM 70876 / NBRC 10599 / NRRL Y-10934 / UCD 77-7). It holds 17 reactions and 23 genes.
The model assigns no subsystems; reactions are grouped by the KEGG pathway of their KEGG reaction, so a group may be only a fragment of its pathway. Arrows are two-way because the pipeline did not curate directions.

- D-fructofuranose 1,6-bisphosphate(4-) <-> D-glyceraldehyde 3-phosphate + glycerone phosphate in the intracellular. D-fructose-1,6-bisphosphate D-glyceraldehyde-3-phosphate-lyase (glycerone-phosphate-forming) (EC 4.1.2.13), encoded by TBLA0G01820 [TBLA_0G01820] or FBA1 [TBLA_0H02680]. KEGG R01068, R01070.
- H(+) + NADH(2-) + 3-phosphonato-D-glyceroyl phosphate(4-) <-> D-glyceraldehyde 3-phosphate + NAD(+) + phosphate in the intracellular. D-glyceraldehyde-3-phosphate:NAD+ oxidoreductase (phosphorylating) (EC 1.2.1.12, 1.2.1.13, 1.2.1.59), encoded by TBLA0B07730 [TBLA_0B07730]. KEGG R01061.
- glycerone phosphate <-> D-glyceraldehyde 3-phosphate in the intracellular. D-glyceraldehyde-3-phosphate aldose-ketose-isomerase (EC 5.3.1.1), encoded by TPI1 [TBLA_0I02040]. KEGG R01015.
- sedoheptulose 7-phosphate(2-) + D-glyceraldehyde 3-phosphate <-> D-xylulose 5-phosphate(2-) + D-ribose 5-phosphate in the intracellular. Sedoheptulose-7-phosphate:D-glyceraldehyde-3-phosphate glycolaldehyde transferase (EC 2.2.1.1), encoded by TKL1 [TBLA_0H01480]. KEGG R01641.
- D-ribulose 5-phosphate(2-) <-> D-ribose 5-phosphate in the intracellular. D-ribose-5-phosphate aldose-ketose-isomerase (EC 5.3.1.20, 5.3.1.6), encoded by RKI1 [TBLA_0B01470] or TBLA0B01785 [TBLA_0B01785]. KEGG R01056.
- D-xylulose 5-phosphate(2-) <-> D-ribulose 5-phosphate(2-) in the intracellular. D-Ribulose-5-phosphate 3-epimerase (EC 5.1.3.1), encoded by RPE1 [TBLA_0B07780]. KEGG R01529.
- D-xylulose 5-phosphate(2-) + D-erythrose 4-phosphate(2-) <-> D-glyceraldehyde 3-phosphate + beta-D-fructofuranose 6-phosphate(2-) in the intracellular. D-Fructose 6-phosphate:D-glyceraldehyde-3-phosphate glycolaldehyde transferase (EC 2.2.1.1), encoded by TKL1 [TBLA_0H01480]. KEGG R01067, R01830.
- H(+) + 3-phosphonato-D-glyceroyl phosphate(4-) + NADPH <-> NADP(+) + D-glyceraldehyde 3-phosphate + phosphate in the intracellular. D-glyceraldehyde-3-phosphate:NADP+ oxidoreductase (phosphorylating) (EC 1.2.1.13, 1.2.1.59), encoded by TBLA0B07730 [TBLA_0B07730]. KEGG R01063.
- H2O + D-fructofuranose 1,6-bisphosphate(4-) <-> beta-D-fructofuranose 6-phosphate(2-) + phosphate in the intracellular. D-Fructose-1,6-bisphosphate 1-phosphohydrolase (EC 3.1.3.11), encoded by FBP1 [TBLA_0A08140] or PFK1 [TBLA_0B05760] or PFK2 [TBLA_0G01660]. KEGG R00762, R04780.
- H(+) + NADH(2-) + oxaloacetate <-> NAD(+) + (S)-malate in the intracellular. (S)-malate:NAD+ oxidoreductase (EC 1.1.1.299, 1.1.1.37, 1.1.1.38), encoded by TBLA0A07800 [TBLA_0A07800] or MDH3 [TBLA_0B09220] or MDH1 [TBLA_0C00860]. KEGG R00342.
- NAD(+) + (S)-malate <-> NADH(2-) + CO(2) + pyruvate in the intracellular. (S)-malate:NAD+ oxidoreductase (decarboxylating) (EC 1.1.1.38, 1.1.1.39, 1.1.1.40, 4.1.1.3), encoded by TBLA0B06420 [TBLA_0B06420] or MAE1 [TBLA_0I01450]. KEGG R00214.
- CO(2) + ADP + phosphoenolpyruvate <-> ATP + oxaloacetate in the intracellular. ATP:oxaloacetate carboxy-lyase (transphosphorylating;phosphoenolpyruvate-forming) (EC 4.1.1.49), encoded by PCK1 [TBLA_0E01700]. KEGG R00341.
- oxaloacetate + L-glutamate <-> 2-oxoglutarate + L-aspartate(1-) in the intracellular. L-Aspartate:2-oxoglutarate aminotransferase (EC 2.6.1.1), encoded by AAT2 [TBLA_0B09330] or AAT1 [TBLA_0I01180] or TBLA0E04440 [TBLA_0E04440] or TBLA0F03060 [TBLA_0F03060]. KEGG R00355.
- pyruvate + L-glutamate <-> 2-oxoglutarate + L-alanine zwitterion in the intracellular. L-Alanine:2-oxoglutarate aminotransferase (EC 2.6.1.2), encoded by TBLA0E04440 [TBLA_0E04440] or TBLA0F03060 [TBLA_0F03060] or AGX1 [TBLA_0G03410] or AAT2 [TBLA_0B09330] or AAT1 [TBLA_0I01180]. KEGG R00258.
- H(+) + oxaloacetate + phosphate <-> CO(2) + H2O + phosphoenolpyruvate in the intracellular. phosphate:oxaloacetate carboxy-lyase (adding phosphate;phosphoenolpyruvate-forming) (EC 4.1.1.31), encoded by PCK1 [TBLA_0E01700]. KEGG R00345.
- D-erythrose 4-phosphate(2-) + glycerone phosphate <-> sedoheptulose 1,7-bisphosphate(4-) in the intracellular. Sedoheptulose 1,7-bisphosphate D-glyceraldehyde-3-phosphate-lyase (EC 4.1.2.-, 4.1.2.13), encoded by TBLA0G01820 [TBLA_0G01820] or FBA1 [TBLA_0H02680]. KEGG R01829.
- 3-phosphonato-D-glyceroyl phosphate(4-) + ADP <-> 3-phospho-D-glycerate + ATP in the intracellular. ATP:3-phospho-D-glycerate 1-phosphotransferase (EC 2.7.2.3), encoded by PGK1 [TBLA_0D04360]. KEGG R01512.

Genes: TBLA0G01820, FBA1, TBLA0B07730, TPI1, FBP1, PFK1, PFK2, PGK1, PCK1, TBLA0A07800, MDH3, MDH1, TKL1, RKI1, TBLA0B01785, RPE1, AAT2, AAT1, TBLA0E04440, TBLA0F03060, AGX1, TBLA0B06420, MAE1